Oribacterium_sp._P6A1_[OrispP6A1_FD]-draft (thh32/MiMiC2), a genome-scale metabolic model of Oribacterium sp. P6A1: subsystems with one or two reactions (part 3 of 3)

- Indoleglycerol phosphate <-> indol + Glyceraldehyde3-phosphate in the cytosol. (1S,2R)-1-C-(indol-3-yl)glycerol 3-phosphate D-glyceraldehyde-3-phosphate-lyase (EC 4.2.1.20), encoded by scaffold00009_25851_25090 and scaffold00009_27023_25881.
Subsystem: DIBOA-glucoside biosynthesis

- H+ + NADPH + 2-trans-Hexadecenal -> NADP + Hexadecanal in the cytosol. hexadecanal:NADP+ delta2-oxidoreductase (EC 1.3.1.27), encoded by scaffold00002_260066_261526.
Subsystem: sphingosine and sphingosine-1-phosphate metabolism

- NAD + 2-phenylethanol <-> H+ + NADH + alpha-Tolualdehyde in the cytosol. Phenylethylalcohol:NAD+ oxidoreductase (EC 1.1.1.1), encoded by scaffold00002_304490_305689.
- NAD + Tyrosol <-> H+ + NADH + 4-Hydroxyphenylacetaldehyde in the cytosol. 4-Hydroxyphenylethanol:NAD+ oxidoreductase (EC 1.1.1.1), encoded by scaffold00002_304490_305689.
Subsystem: m-cresol degradation

- NAD + 2-phenylethanol <-> H+ + NADH + alpha-Tolualdehyde in the cytosol. Phenylethylalcohol:NAD+ oxidoreductase (EC 1.1.1.1), encoded by scaffold00002_304490_305689.
- NAD + Tyrosol <-> H+ + NADH + 4-Hydroxyphenylacetaldehyde in the cytosol. 4-Hydroxyphenylethanol:NAD+ oxidoreductase (EC 1.1.1.1), encoded by scaffold00002_304490_305689.
Subsystem: 1,3-dimethylbenzene degradation to 3-methylbenzoate

- NAD + 2-phenylethanol <-> H+ + NADH + alpha-Tolualdehyde in the cytosol. Phenylethylalcohol:NAD+ oxidoreductase (EC 1.1.1.1), encoded by scaffold00002_304490_305689.
- NAD + Tyrosol <-> H+ + NADH + 4-Hydroxyphenylacetaldehyde in the cytosol. 4-Hydroxyphenylethanol:NAD+ oxidoreductase (EC 1.1.1.1), encoded by scaffold00002_304490_305689.
Subsystem: 1,4-dimethylbenzene degradation to 4-methylbenzoate

- NAD + 2-phenylethanol <-> H+ + NADH + alpha-Tolualdehyde in the cytosol. Phenylethylalcohol:NAD+ oxidoreductase (EC 1.1.1.1), encoded by scaffold00002_304490_305689.
- NAD + Tyrosol <-> H+ + NADH + 4-Hydroxyphenylacetaldehyde in the cytosol. 4-Hydroxyphenylethanol:NAD+ oxidoreductase (EC 1.1.1.1), encoded by scaffold00002_304490_305689.
Subsystem: 3-chlorotoluene degradation II

- NAD + 2-phenylethanol <-> H+ + NADH + alpha-Tolualdehyde in the cytosol. Phenylethylalcohol:NAD+ oxidoreductase (EC 1.1.1.1), encoded by scaffold00002_304490_305689.
- NAD + Tyrosol <-> H+ + NADH + 4-Hydroxyphenylacetaldehyde in the cytosol. 4-Hydroxyphenylethanol:NAD+ oxidoreductase (EC 1.1.1.1), encoded by scaffold00002_304490_305689.
Subsystem: salicortin biosynthesis

- NAD + 2-phenylethanol <-> H+ + NADH + alpha-Tolualdehyde in the cytosol. Phenylethylalcohol:NAD+ oxidoreductase (EC 1.1.1.1), encoded by scaffold00002_304490_305689.
- NAD + Tyrosol <-> H+ + NADH + 4-Hydroxyphenylacetaldehyde in the cytosol. 4-Hydroxyphenylethanol:NAD+ oxidoreductase (EC 1.1.1.1), encoded by scaffold00002_304490_305689.
Subsystem: salicin biosynthesis

- NAD + 2-phenylethanol <-> H+ + NADH + alpha-Tolualdehyde in the cytosol. Phenylethylalcohol:NAD+ oxidoreductase (EC 1.1.1.1), encoded by scaffold00002_304490_305689.
- NAD + Tyrosol <-> H+ + NADH + 4-Hydroxyphenylacetaldehyde in the cytosol. 4-Hydroxyphenylethanol:NAD+ oxidoreductase (EC 1.1.1.1), encoded by scaffold00002_304490_305689.
Subsystem: 2,5-xylenol and 3,5-xylenol degradation

- NAD + 2-phenylethanol <-> H+ + NADH + alpha-Tolualdehyde in the cytosol. Phenylethylalcohol:NAD+ oxidoreductase (EC 1.1.1.1), encoded by scaffold00002_304490_305689.
- NAD + Tyrosol <-> H+ + NADH + 4-Hydroxyphenylacetaldehyde in the cytosol. 4-Hydroxyphenylethanol:NAD+ oxidoreductase (EC 1.1.1.1), encoded by scaffold00002_304490_305689.
Subsystem: toluene degradation to benzoate

- dTDPglucose -> H2O + dTDP-4-oxo-6-deoxy-D-glucose in the cytosol. dTDPglucose 4,6-hydro-lyase (EC 4.2.1.46), encoded by scaffold00002_163993_164976.
Subsystem: dTDP-D-forosamine biosynthesis

- dTDPglucose -> H2O + dTDP-4-oxo-6-deoxy-D-glucose in the cytosol. dTDPglucose 4,6-hydro-lyase (EC 4.2.1.46), encoded by scaffold00002_163993_164976.
Subsystem: dTDP-3-acetamido-alpha-D-fucose biosynthesis

- dTDPglucose -> H2O + dTDP-4-oxo-6-deoxy-D-glucose in the cytosol. dTDPglucose 4,6-hydro-lyase (EC 4.2.1.46), encoded by scaffold00002_163993_164976.
Subsystem: dTDP-D-olivose, dTDP-D-oliose and dTDP-D-mycarose biosynthesis

- dTDPglucose -> H2O + dTDP-4-oxo-6-deoxy-D-glucose in the cytosol. dTDPglucose 4,6-hydro-lyase (EC 4.2.1.46), encoded by scaffold00002_163993_164976.
Subsystem: dTDP-L-olivose biosynthesis

- dTDPglucose -> H2O + dTDP-4-oxo-6-deoxy-D-glucose in the cytosol. dTDPglucose 4,6-hydro-lyase (EC 4.2.1.46), encoded by scaffold00002_163993_164976.
Subsystem: dTDP-L-mycarose biosynthesis

- dTDPglucose -> H2O + dTDP-4-oxo-6-deoxy-D-glucose in the cytosol. dTDPglucose 4,6-hydro-lyase (EC 4.2.1.46), encoded by scaffold00002_163993_164976.
Subsystem: dTDP-L-megosamine biosynthesis

- dTDPglucose -> H2O + dTDP-4-oxo-6-deoxy-D-glucose in the cytosol. dTDPglucose 4,6-hydro-lyase (EC 4.2.1.46), encoded by scaffold00002_163993_164976.
Subsystem: dTDP-4-O-demethyl-beta-L-noviose biosynthesis

- dTDPglucose -> H2O + dTDP-4-oxo-6-deoxy-D-glucose in the cytosol. dTDPglucose 4,6-hydro-lyase (EC 4.2.1.46), encoded by scaffold00002_163993_164976.
Subsystem: dTDP-D-beta-fucofuranose biosynthesis

- dTDPglucose -> H2O + dTDP-4-oxo-6-deoxy-D-glucose in the cytosol. dTDPglucose 4,6-hydro-lyase (EC 4.2.1.46), encoded by scaffold00002_163993_164976.
- 2-Oxoglutarate + dTDP-4-amino-4,6-dideoxy-D-galactose <-> L-Glutamate + dTDP-4-oxo-6-deoxy-D-glucose in the cytosol. dTDP-4-amino-4,6-dideoxy-D-galactose:2-oxoglutarate aminotransferase (EC 2.6.1.33), encoded by scaffold00002_180499_181578.
Subsystem: dTDP-N-acetylthomosamine biosynthesis

- dTDPglucose -> H2O + dTDP-4-oxo-6-deoxy-D-glucose in the cytosol. dTDPglucose 4,6-hydro-lyase (EC 4.2.1.46), encoded by scaffold00002_163993_164976.
Subsystem: dTDP-3-acetamido-3,6-dideoxy-alpha-D-glucose biosynthesis

- dTDPglucose -> H2O + dTDP-4-oxo-6-deoxy-D-glucose in the cytosol. dTDPglucose 4,6-hydro-lyase (EC 4.2.1.46), encoded by scaffold00002_163993_164976.
Subsystem: dTDP-6-deoxy-alpha-D-allose biosynthesis

- dTDPglucose -> H2O + dTDP-4-oxo-6-deoxy-D-glucose in the cytosol. dTDPglucose 4,6-hydro-lyase (EC 4.2.1.46), encoded by scaffold00002_163993_164976.
Subsystem: dTDP-alpha-D-mycaminose biosynthesis

- dTDPglucose -> H2O + dTDP-4-oxo-6-deoxy-D-glucose in the cytosol. dTDPglucose 4,6-hydro-lyase (EC 4.2.1.46), encoded by scaffold00002_163993_164976.
Subsystem: dTDP-beta-L-4-epi-vancosamine biosynthesis

- dTDPglucose -> H2O + dTDP-4-oxo-6-deoxy-D-glucose in the cytosol. dTDPglucose 4,6-hydro-lyase (EC 4.2.1.46), encoded by scaffold00002_163993_164976.
Subsystem: dTDP-beta-L-digitoxose biosynthesis

- dTDPglucose -> H2O + dTDP-4-oxo-6-deoxy-D-glucose in the cytosol. dTDPglucose 4,6-hydro-lyase (EC 4.2.1.46), encoded by scaffold00002_163993_164976.
Subsystem: dTDP-D-ravidosamine and dTDP-4-acetyl-D-ravidosamine biosynthesis

- dTDPglucose -> H2O + dTDP-4-oxo-6-deoxy-D-glucose in the cytosol. dTDPglucose 4,6-hydro-lyase (EC 4.2.1.46), encoded by scaffold00002_163993_164976.
Subsystem: dTDP-L-daunosamine biosynthesis

- 2,3-Dimethylmalate <-> H2O + Dimethylmaleic acid in the cytosol. (2R,3S)-2,3-dimethylmalate hydro-lyase (dimethylmaleate-forming) (EC 4.2.1.85), encoded by scaffold00015_3059_1833 or scaffold00015_5139_3910 or scaffold00033_13388_14635.
Subsystem: nicotinate degradation III

- H2O + O2 + 1,3-Propanediamine -> NH3 + H2O2 + 3-Aminopropanal in the cytosol. primary-amine oxidase (EC 1.4.3.21), encoded by scaffold00013_44990_46165.
- H2O + O2 + N-Methylputrescine -> NH3 + H2O2 + 4-Methylaminobutanal in the cytosol. rxn03639 (EC 1.4.3.21), encoded by scaffold00013_44990_46165.
Subsystem: beta-alanine biosynthesis I

- H2O + O2 + 1,3-Propanediamine -> NH3 + H2O2 + 3-Aminopropanal in the cytosol. primary-amine oxidase (EC 1.4.3.21), encoded by scaffold00013_44990_46165.
- H2O + O2 + N-Methylputrescine -> NH3 + H2O2 + 4-Methylaminobutanal in the cytosol. rxn03639 (EC 1.4.3.21), encoded by scaffold00013_44990_46165.
Subsystem: N-methyl-Δ1-pyrrolinium cation biosynthesis

- H2O + O2 + 1,3-Propanediamine -> NH3 + H2O2 + 3-Aminopropanal in the cytosol. primary-amine oxidase (EC 1.4.3.21), encoded by scaffold00013_44990_46165.
- H2O + O2 + N-Methylputrescine -> NH3 + H2O2 + 4-Methylaminobutanal in the cytosol. rxn03639 (EC 1.4.3.21), encoded by scaffold00013_44990_46165.
Subsystem: histamine degradation

- H+ + 2-Oxo-5-guanidinopentanoate -> CO2 + 4-Guanidinobutanal in the cytosol. 2-oxo-5-Guanidinopentanoate carboxy-lyase (EC 4.1.1.75), encoded by scaffold00001_11500_9878 or scaffold00002_75544_77142.
Subsystem: L-arginine degradation VIII (arginine oxidase pathway)

- H+ + 2-Oxo-5-guanidinopentanoate -> CO2 + 4-Guanidinobutanal in the cytosol. 2-oxo-5-Guanidinopentanoate carboxy-lyase (EC 4.1.1.75), encoded by scaffold00001_11500_9878 or scaffold00002_75544_77142.
Subsystem: L-arginine degradation IX (arginine:pyruvate transaminase pathway)

- H+ + 2-Oxo-5-guanidinopentanoate -> CO2 + 4-Guanidinobutanal in the cytosol. 2-oxo-5-Guanidinopentanoate carboxy-lyase (EC 4.1.1.75), encoded by scaffold00001_11500_9878 or scaffold00002_75544_77142.
Subsystem: L-arginine degradation XII

- ATP + D-Tagatose 6-phosphate -> H+ + ADP + D-Tagatose 1,6-biphosphate in the cytosol. ATP:D-tagatose-6-phosphate 1-phosphotransferase (EC 2.7.1.11), encoded by scaffold00025_32033_32989 or scaffold00054_691_1698.
Subsystem: galactitol degradation

- ATP + D-Tagatose 6-phosphate -> H+ + ADP + D-Tagatose 1,6-biphosphate in the cytosol. ATP:D-tagatose-6-phosphate 1-phosphotransferase (EC 2.7.1.11), encoded by scaffold00025_32033_32989 or scaffold00054_691_1698.
Subsystem: lactose and galactose degradation I

- ATP + D-Tagatose 6-phosphate -> H+ + ADP + D-Tagatose 1,6-biphosphate in the cytosol. ATP:D-tagatose-6-phosphate 1-phosphotransferase (EC 2.7.1.11), encoded by scaffold00025_32033_32989 or scaffold00054_691_1698.
Subsystem: fructose degradation

- H+ + (R)-4'-Phosphopantothenoyl-L-cysteine -> CO2 + Phosphopantetheine in the cytosol. N-[(R)-4'-Phosphopantothenoyl]-L-cysteine carboxy-lyase (EC 4.1.1.36), encoded by scaffold00001_155234_156421.
Subsystem: coenzyme A biosynthesis II (eukaryotic)

- H+ + NADPH + L-Glutamyl 5-phosphate -> Phosphate + NADP + L-Glutamate5-semialdehyde in the cytosol. L-glutamate-5-semialdehyde:NADP+ 5-oxidoreductase (phosphorylating) (EC 1.2.1.41), encoded by scaffold00007_81915_80671.
- NADPH + L-Glutamyl 1-phosphate -> Phosphate + NADP + L-Glutamate1-semialdehyde in the cytosol. (S)-4-Amino-5-oxopentanoate:NADP+ 5-oxidoreductase (EC 1.2.1.41), encoded by scaffold00007_81915_80671.
Subsystem: L-ornithine biosynthesis II

- H+ + NADPH + L-Glutamyl 5-phosphate -> Phosphate + NADP + L-Glutamate5-semialdehyde in the cytosol. L-glutamate-5-semialdehyde:NADP+ 5-oxidoreductase (phosphorylating) (EC 1.2.1.41), encoded by scaffold00007_81915_80671.
- NADPH + L-Glutamyl 1-phosphate -> Phosphate + NADP + L-Glutamate1-semialdehyde in the cytosol. (S)-4-Amino-5-oxopentanoate:NADP+ 5-oxidoreductase (EC 1.2.1.41), encoded by scaffold00007_81915_80671.
Subsystem: L-proline biosynthesis I

- H+ + NADPH + L-Glutamyl 5-phosphate -> Phosphate + NADP + L-Glutamate5-semialdehyde in the cytosol. L-glutamate-5-semialdehyde:NADP+ 5-oxidoreductase (phosphorylating) (EC 1.2.1.41), encoded by scaffold00007_81915_80671.
- NADPH + L-Glutamyl 1-phosphate -> Phosphate + NADP + L-Glutamate1-semialdehyde in the cytosol. (S)-4-Amino-5-oxopentanoate:NADP+ 5-oxidoreductase (EC 1.2.1.41), encoded by scaffold00007_81915_80671.
Subsystem: L-Ndelta-acetylornithine biosynthesis

- Nicotinate ribonucleotide + Dimethylbenzimidazole <-> H+ + Niacin + alpha-Ribazole 5'-phosphate in the cytosol. Nicotinate-nucleotide:dimethylbenzimidazole phospho-D-ribosyltransferase (EC 2.4.2.21), encoded by scaffold00012_60017_58947.
- Nicotinate ribonucleotide + 5-hydroxybenzimidazole -> H+ + Niacin + N1-(5-Phospho-alpha-D-ribosyl)-5-hydroxybenzimidazole in the cytosol. Nicotinate-nucleotide 5-hydroxybenzimidazole phosphoribosyltransferase (EC 2.4.2.21), encoded by scaffold00012_60017_58947.
Subsystem: adenosylcobalamin biosynthesis from adenosylcobinamide-GDP I

- Nicotinate ribonucleotide + Dimethylbenzimidazole <-> H+ + Niacin + alpha-Ribazole 5'-phosphate in the cytosol. Nicotinate-nucleotide:dimethylbenzimidazole phospho-D-ribosyltransferase (EC 2.4.2.21), encoded by scaffold00012_60017_58947.
- Nicotinate ribonucleotide + 5-hydroxybenzimidazole -> H+ + Niacin + N1-(5-Phospho-alpha-D-ribosyl)-5-hydroxybenzimidazole in the cytosol. Nicotinate-nucleotide 5-hydroxybenzimidazole phosphoribosyltransferase (EC 2.4.2.21), encoded by scaffold00012_60017_58947.
Subsystem: adeninyl adenosylcobamide biosynthesis from adenosylcobinamide-GDP

- Nicotinate ribonucleotide + Dimethylbenzimidazole <-> H+ + Niacin + alpha-Ribazole 5'-phosphate in the cytosol. Nicotinate-nucleotide:dimethylbenzimidazole phospho-D-ribosyltransferase (EC 2.4.2.21), encoded by scaffold00012_60017_58947.
- Nicotinate ribonucleotide + 5-hydroxybenzimidazole -> H+ + Niacin + N1-(5-Phospho-alpha-D-ribosyl)-5-hydroxybenzimidazole in the cytosol. Nicotinate-nucleotide 5-hydroxybenzimidazole phosphoribosyltransferase (EC 2.4.2.21), encoded by scaffold00012_60017_58947.
Subsystem: 2-methyladeninyl adenosylcobamide biosynthesis from adenosylcobinamide-GDP

- Nicotinate ribonucleotide + Dimethylbenzimidazole <-> H+ + Niacin + alpha-Ribazole 5'-phosphate in the cytosol. Nicotinate-nucleotide:dimethylbenzimidazole phospho-D-ribosyltransferase (EC 2.4.2.21), encoded by scaffold00012_60017_58947.
- Nicotinate ribonucleotide + 5-hydroxybenzimidazole -> H+ + Niacin + N1-(5-Phospho-alpha-D-ribosyl)-5-hydroxybenzimidazole in the cytosol. Nicotinate-nucleotide 5-hydroxybenzimidazole phosphoribosyltransferase (EC 2.4.2.21), encoded by scaffold00012_60017_58947.
Subsystem: 5-methoxy-6-methylbenzimidazolyl adenosylcobamide biosynthesis from adenosylcobinamide-GDP

- Nicotinate ribonucleotide + Dimethylbenzimidazole <-> H+ + Niacin + alpha-Ribazole 5'-phosphate in the cytosol. Nicotinate-nucleotide:dimethylbenzimidazole phospho-D-ribosyltransferase (EC 2.4.2.21), encoded by scaffold00012_60017_58947.
- Nicotinate ribonucleotide + 5-hydroxybenzimidazole -> H+ + Niacin + N1-(5-Phospho-alpha-D-ribosyl)-5-hydroxybenzimidazole in the cytosol. Nicotinate-nucleotide 5-hydroxybenzimidazole phosphoribosyltransferase (EC 2.4.2.21), encoded by scaffold00012_60017_58947.
Subsystem: 5-methoxybenzimidazolyl adenosylcobamide biosynthesis from adenosylcobinamide-GDP

- Nicotinate ribonucleotide + Dimethylbenzimidazole <-> H+ + Niacin + alpha-Ribazole 5'-phosphate in the cytosol. Nicotinate-nucleotide:dimethylbenzimidazole phospho-D-ribosyltransferase (EC 2.4.2.21), encoded by scaffold00012_60017_58947.
- Nicotinate ribonucleotide + 5-hydroxybenzimidazole -> H+ + Niacin + N1-(5-Phospho-alpha-D-ribosyl)-5-hydroxybenzimidazole in the cytosol. Nicotinate-nucleotide 5-hydroxybenzimidazole phosphoribosyltransferase (EC 2.4.2.21), encoded by scaffold00012_60017_58947.
Subsystem: 5-methylbenzimidazolyl adenosylcobamide biosynthesis from adenosylcobinamide-GDP

- Nicotinate ribonucleotide + Dimethylbenzimidazole <-> H+ + Niacin + alpha-Ribazole 5'-phosphate in the cytosol. Nicotinate-nucleotide:dimethylbenzimidazole phospho-D-ribosyltransferase (EC 2.4.2.21), encoded by scaffold00012_60017_58947.
- Nicotinate ribonucleotide + 5-hydroxybenzimidazole -> H+ + Niacin + N1-(5-Phospho-alpha-D-ribosyl)-5-hydroxybenzimidazole in the cytosol. Nicotinate-nucleotide 5-hydroxybenzimidazole phosphoribosyltransferase (EC 2.4.2.21), encoded by scaffold00012_60017_58947.
Subsystem: 5-hydroxybenzimidazolyl adenosylcobamide biosynthesis from adenosylcobinamide-GDP

- Nicotinate ribonucleotide + Dimethylbenzimidazole <-> H+ + Niacin + alpha-Ribazole 5'-phosphate in the cytosol. Nicotinate-nucleotide:dimethylbenzimidazole phospho-D-ribosyltransferase (EC 2.4.2.21), encoded by scaffold00012_60017_58947.
- Nicotinate ribonucleotide + 5-hydroxybenzimidazole -> H+ + Niacin + N1-(5-Phospho-alpha-D-ribosyl)-5-hydroxybenzimidazole in the cytosol. Nicotinate-nucleotide 5-hydroxybenzimidazole phosphoribosyltransferase (EC 2.4.2.21), encoded by scaffold00012_60017_58947.
Subsystem: benzimidazolyl adenosylcobamide biosynthesis from adenosylcobinamide-GDP

- CDPparatose <-> CDPtyvelose in the cytosol. CDP-3,6-dideoxy-D-glucose 2-epimerase (EC 5.1.3.10), encoded by scaffold00003_35183_34050.
Subsystem: CDP-tyvelose biosynthesis

- Homocysteine + 5-Methyltetrahydropteroyltri-L-glutamate -> L-Methionine + Tetrahydropteroyltri-L-glutamate in the cytosol. 5-Methyltetrahydropteroyltri-L-glutamate:L-homocysteine S-methyltransferase (EC 2.1.1.14), no gene assigned.
- 5-Methyltetrahydropteroyltri-L-glutamate + Selenohomocysteine <-> Tetrahydropteroyltri-L-glutamate + Selenomethionine in the cytosol. 5-methyltetrahydropteroyltri-L-glutamate:L-selenohomocysteine Se-methyltransferase (EC 2.1.1.13), encoded by scaffold00032_4497_3301.
Subsystem: S-adenosyl-L-methionine cycle II

- ADP-D-glycero-D-manno-heptose <-> ADP-L-glycero-D-manno-heptose in the cytosol. ADP-D-glycero-D-manno-heptose 6-epimerase (EC 5.1.3.20), encoded by scaffold00004_216847_217638 or scaffold00039_1174_74 or scaffold00045_2900_3694.
Subsystem: ADP-L-glycero-beta-D-manno-heptose biosynthesis

- 4 H2O + 4 ATP + 4 L-Glutamine + Adenosyl cobyrinate diamide -> 4 Phosphate + 4 H+ + 4 ADP + 4 L-Glutamate + Adenosylcobyric acid in the cytosol. adenosylcobyric acid synthase (glutamine-hydrolysing) (EC 6.3.5.10), encoded by scaffold00012_37384_35918.
Subsystem: adenosylcobinamide-GDP biosynthesis from cobyrinate a,c-diamide

- NAD + Formaldehyde + Mycothiol <-> H+ + NADH + S-Formylmycothiol in the cytosol. formaldehyde:NAD+ oxidoreductase (mycothiol-formylating) (EC 1.1.1.306, 1.2.1.66), encoded by scaffold00005_82107_83162.
- NAD + (1S,2R,3R,4S,5S,6R)-2,3,4,5,6-pentahydroxycyclohexyl 2-{[N-acetyl-S-(hydroxymethyl)-L-cysteinyl]amino}-2-deoxy-alpha-D-glucopyranoside <-> H+ + NADH + S-Formylmycothiol in the cytosol. S-(hydroxymethyl)mycothiol:NAD+ oxidoreductase (EC 1.1.1.306, 1.2.1.66), encoded by scaffold00005_82107_83162.
Subsystem: formaldehyde oxidation III (mycothiol-dependent)

- NAD + Formaldehyde + Mycothiol <-> H+ + NADH + S-Formylmycothiol in the cytosol. formaldehyde:NAD+ oxidoreductase (mycothiol-formylating) (EC 1.1.1.306, 1.2.1.66), encoded by scaffold00005_82107_83162.
- NAD + (1S,2R,3R,4S,5S,6R)-2,3,4,5,6-pentahydroxycyclohexyl 2-{[N-acetyl-S-(hydroxymethyl)-L-cysteinyl]amino}-2-deoxy-alpha-D-glucopyranoside <-> H+ + NADH + S-Formylmycothiol in the cytosol. S-(hydroxymethyl)mycothiol:NAD+ oxidoreductase (EC 1.1.1.306, 1.2.1.66), encoded by scaffold00005_82107_83162.
Subsystem: formaldehyde oxidation V (bacillithiol-dependent)

- Fumarate + Toluol -> Benzylsuccinate in the cytosol. Benzylsuccinate fumarate-lyase (EC 4.1.99.11), encoded by scaffold00017_27340_24971.
Subsystem: toluene degradation to benzoyl-CoA (anaerobic)

- 2 H+ + NADPH + FMN -> NADP + FMNH2 in the cytosol. FMNH2:NADP+ oxidoreductase (EC 1.5.1.38), encoded by scaffold00005_79261_78749.
Subsystem: two-component alkanesulfonate monooxygenase

- 2 H+ + NADPH + FMN -> NADP + FMNH2 in the cytosol. FMNH2:NADP+ oxidoreductase (EC 1.5.1.38), encoded by scaffold00005_79261_78749.
Subsystem: 5,6-dimethylbenzimidazole biosynthesis I (aerobic)

- 2 H+ + NADPH + FMN -> NADP + FMNH2 in the cytosol. FMNH2:NADP+ oxidoreductase (EC 1.5.1.38), encoded by scaffold00005_79261_78749.
Subsystem: bacterial bioluminescence

- L-ribulose-5-phosphate <-> D-Xylulose5-phosphate in the cytosol. L-ribulose-5-phosphate 4-epimerase (EC 5.1.3.4), encoded by scaffold00008_28196_27501.
Subsystem: L-lyxose degradation

- L-ribulose-5-phosphate <-> D-Xylulose5-phosphate in the cytosol. L-ribulose-5-phosphate 4-epimerase (EC 5.1.3.4), encoded by scaffold00008_28196_27501.
Subsystem: L-ascorbate degradation I (bacterial, anaerobic)

- L-ribulose-5-phosphate <-> D-Xylulose5-phosphate in the cytosol. L-ribulose-5-phosphate 4-epimerase (EC 5.1.3.4), encoded by scaffold00008_28196_27501.
Subsystem: L-ascorbate degradation II (bacterial, aerobic)

- H+ + L-Threonine phosphate -> CO2 + (R)-1-Aminopropan-2-yl phosphate in the cytosol. L-threonine-O-3-phosphate carboxy-lyase (EC 4.1.1.81), encoded by scaffold00012_41117_39912.
Subsystem: aminopropanol phosphate biosynthesis I

- NAD + cis-3-(3-carboxyethyl)-3,5-cyclohexadiene-1,2-diol <-> H+ + NADH + 2,3-Dihydroxyphenylpropanoate in the cytosol. 3-(cis-5,6-dihydroxycyclohexa-1,3-dien-1-yl)propanoate:NAD+ oxidoreductase (EC 1.3.1.87), encoded by scaffold00056_6120_6848.
- NAD + cis-3-(3-Carboxyethenyl)-3,5-cyclohexadiene-1,2-diol <-> H+ + NADH + 2,3-dihydroxicinnamic acid in the cytosol. (2E)-3-(cis-5,6-dihydroxycyclohexa-1,3-dien-1-yl)prop-2-enoate:NAD+ oxidoreductase (EC 1.3.1.87), encoded by scaffold00056_6120_6848.
Subsystem: 3-phenylpropanoate and 3-(3-hydroxyphenyl)propanoate degradation to 2-hydroxypentadienoate

- NAD + cis-3-(3-carboxyethyl)-3,5-cyclohexadiene-1,2-diol <-> H+ + NADH + 2,3-Dihydroxyphenylpropanoate in the cytosol. 3-(cis-5,6-dihydroxycyclohexa-1,3-dien-1-yl)propanoate:NAD+ oxidoreductase (EC 1.3.1.87), encoded by scaffold00056_6120_6848.
- NAD + cis-3-(3-Carboxyethenyl)-3,5-cyclohexadiene-1,2-diol <-> H+ + NADH + 2,3-dihydroxicinnamic acid in the cytosol. (2E)-3-(cis-5,6-dihydroxycyclohexa-1,3-dien-1-yl)prop-2-enoate:NAD+ oxidoreductase (EC 1.3.1.87), encoded by scaffold00056_6120_6848.
Subsystem: cinnamate and 3-hydroxycinnamate degradation to 2-hydroxypentadienoate

- H+ + NADH + 3-Oxoadipyl-CoA -> NAD + (3S)-3-Hydroxyadipyl-CoA in the cytosol. (S)-3-hydroxyacyl-CoA:NAD+ oxidoreductase (EC 1.1.1.35), encoded by scaffold00025_34129_35013.
Subsystem: PYR-TO-BUT-NADPH

- Acetyl-CoA + carboxybiotin -> Malonyl-CoA + BIOT in the cytosol. Acetyl-CoA carbon-dioxide ligase (EC 2.1.3.15), encoded by scaffold00002_68250_69590 and scaffold00013_65523_66872.
- Acetyl-CoA + Carboxybiotin-carboxyl-carrier protein -> Malonyl-CoA + Holo-[carboxylase] in the cytosol. Acetyl-CoA:carbon-dioxide ligase (ADP-forming) (EC 2.1.3.15), encoded by scaffold00002_68250_69590 and scaffold00013_65523_66872.
Subsystem: candicidin biosynthesis

- Malonyl-CoA + ACP -> CoA + Malonyl-acyl-carrierprotein- in the cytosol. Malonyl-CoA:[acyl-carrier-protein] S-malonyltransferase (EC 2.3.1.39), no gene assigned.
Subsystem: fatty acid biosynthesis (plant mitochondria)

- Malonyl-CoA + ACP -> CoA + Malonyl-acyl-carrierprotein- in the cytosol. Malonyl-CoA:[acyl-carrier-protein] S-malonyltransferase (EC 2.3.1.39), no gene assigned.
Subsystem: mupirocin biosynthesis

- Malonyl-CoA + ACP -> CoA + Malonyl-acyl-carrierprotein- in the cytosol. Malonyl-CoA:[acyl-carrier-protein] S-malonyltransferase (EC 2.3.1.39), no gene assigned.
Subsystem: bryostatin biosynthesis

- Malonyl-CoA + ACP -> CoA + Malonyl-acyl-carrierprotein- in the cytosol. Malonyl-CoA:[acyl-carrier-protein] S-malonyltransferase (EC 2.3.1.39), no gene assigned.
Subsystem: pederin biosynthesis

- GDP-mannose + Dolichyl phosphate <-> GDP + Dolichyl phosphate D-mannose in the cytosol. GDPmannose:dolichyl-phosphate O-beta-D-mannosyltransferase (EC 2.4.1.83), encoded by scaffold00004_192308_193237.
Subsystem: protein N-glycosylation initial phase (eukaryotic)

- GDP-mannose + Dolichyl phosphate <-> GDP + Dolichyl phosphate D-mannose in the cytosol. GDPmannose:dolichyl-phosphate O-beta-D-mannosyltransferase (EC 2.4.1.83), encoded by scaffold00004_192308_193237.
Subsystem: protein N-glycosylation (Haloferax volcanii)

- GDP-mannose + Dolichyl phosphate <-> GDP + Dolichyl phosphate D-mannose in the cytosol. GDPmannose:dolichyl-phosphate O-beta-D-mannosyltransferase (EC 2.4.1.83), encoded by scaffold00004_192308_193237.
Subsystem: protein O-mannosylation I (yeast)

- GDP-mannose + Dolichyl phosphate <-> GDP + Dolichyl phosphate D-mannose in the cytosol. GDPmannose:dolichyl-phosphate O-beta-D-mannosyltransferase (EC 2.4.1.83), encoded by scaffold00004_192308_193237.
Subsystem: protein O-mannosylation II (mammals, core M1 and core M2)

- GDP-mannose + Dolichyl phosphate <-> GDP + Dolichyl phosphate D-mannose in the cytosol. GDPmannose:dolichyl-phosphate O-beta-D-mannosyltransferase (EC 2.4.1.83), encoded by scaffold00004_192308_193237.
Subsystem: protein O-mannosylation III (mammals, core M3)

- H+ + NADP + 2 Reducedferredoxin -> NADPH + 2 Oxidizedferredoxin in the cytosol. Ferredoxin:NADP+ oxidoreductase (EC 1.18.1.2, 1.6.7.1), encoded by (scaffold00002_308799_310166 or scaffold00002_133518_134735 or scaffold00009_11277_10084 or scaffold00014_10623_11915) and scaffold00002_307884_308699.
Subsystem: photosynthesis light reactions

- H2O + Cyclomaltodextrin <-> Maltodextrin in the cytosol. Cyclomaltodextrin dextrin-hydrolase (decyclizing) (EC 3.2.1.54, 3.2.1.12, 3.2.1.13), encoded by scaffold00002_49445_51067.
Subsystem: starch degradation III

- H2O + Cyclomaltodextrin <-> Maltodextrin in the cytosol. Cyclomaltodextrin dextrin-hydrolase (decyclizing) (EC 3.2.1.54, 3.2.1.12, 3.2.1.13), encoded by scaffold00002_49445_51067.
Subsystem: starch degradation IV

- ATP + L-Serine + tRNA(Ser) <-> PPi + 2 H+ + AMP + L-Seryl-tRNA(Ser) in the cytosol. L-Serine:tRNA(Ser) ligase (AMP-forming) (EC 6.1.1.11), encoded by scaffold00013_37245_38519.
Subsystem: L-selenocysteine biosynthesis I (bacteria)

- ATP + L-Serine + tRNA(Ser) <-> PPi + 2 H+ + AMP + L-Seryl-tRNA(Ser) in the cytosol. L-Serine:tRNA(Ser) ligase (AMP-forming) (EC 6.1.1.11), encoded by scaffold00013_37245_38519.
Subsystem: L-selenocysteine biosynthesis II (archaea and eukaryotes)

- Base Q + tRNA guanine <-> H+ + Guanine + tRNA queuine in the cytosol. tRNA-guanine:queuine tRNA-ribosyltransferase (EC 2.4.2.29), encoded by scaffold00008_141711_140578.
Subsystem: queuosine biosynthesis

- Base Q + tRNA guanine <-> H+ + Guanine + tRNA queuine in the cytosol. tRNA-guanine:queuine tRNA-ribosyltransferase (EC 2.4.2.29), encoded by scaffold00008_141711_140578.
Subsystem: queuosine biosynthesis III (queuosine salvage)

- ATP + Acetate + Citrate (pro-3S)-lyase (thiol form) -> PPi + H+ + AMP + Citrate (pro-3S)-lyase (acetyl form) in the cytosol. Acetate:citrate-(pro-3S)-lyase(thiol-form) ligase (AMP-forming) (EC 6.2.1.22), encoded by scaffold00001_286022_284937.
- H+ + NADH + O2 + phenazine-1-carboxylic acid <-> H2O + CO2 + NAD + 1-hydroxyphenazine in the cytosol. 1-hydroxyphenazine synthase (EC 2.8.3.10), encoded by scaffold00001_292967_291420 or scaffold00029_21466_19922.
Subsystem: citrate lyase activation

- ATP + L-Glutamate + tRNA-Glu -> PPi + H+ + AMP + L-Glutamyl-tRNA-Glu in the cytosol. L-Glutamate:tRNA(Glu) ligase (AMP-forming) (EC 6.1.1.17), encoded by scaffold00015_64755_63154.
Subsystem: tetrapyrrole biosynthesis I (from glutamate)

- L-Glutamate + UDP-L-Ara4O <-> 2-Oxoglutarate + UDP-L-Ara4N in the cytosol. rxn07474 (EC 2.6.1.92, 2.6.1.87), encoded by scaffold00004_65869_67185.
Subsystem: polymyxin resistance

- branching glycogen -> Glycogen in the cytosol. 1,4-alpha-glucan branching enzyme (glycogen -> bglycogen) (EC 2.4.1.18), encoded by scaffold00004_31505_33364 or scaffold00027_26236_24002.
- Amylose <-> Glycogen in the cytosol. 1,4-alpha-glucan branching enzyme (EC 2.4.1.18), encoded by scaffold00004_31505_33364 or scaffold00027_26236_24002.
Subsystem: glycogen biosynthesis II (from UDP-D-Glucose)

- H2O + Pyruvate + Ubiquinone-8 -> CO2 + Acetate + Ubiquinol-8 in the cytosol. pyruvic (cytochrome b1) dehydrogenase (EC 1.2.5.1, 1.2.2.2), encoded by scaffold00001_11491_9875 or scaffold00001_14804_13164 or scaffold00002_75544_77184.
Subsystem: pyruvate to cytochrome bo oxidase electron transfer

- H2O + Pyruvate + Ubiquinone-8 -> CO2 + Acetate + Ubiquinol-8 in the cytosol. pyruvic (cytochrome b1) dehydrogenase (EC 1.2.5.1, 1.2.2.2), encoded by scaffold00001_11491_9875 or scaffold00001_14804_13164 or scaffold00002_75544_77184.
Subsystem: pyruvate to cytochrome bd oxidase electron transfer

- ATP + H2CO3 + Geranoyl-CoA <-> Phosphate + H+ + ADP + Isohexenyl-glutaconyl-CoA in the cytosol. geranoyl-CoA:carbon-dioxide ligase (ADP-forming) (EC 6.4.1.5), encoded by scaffold00002_68250_69590.
Subsystem: cis-genanyl-CoA degradation

- H+ + NADH + O2 + phenazine-1-carboxylic acid <-> H2O + CO2 + NAD + 1-hydroxyphenazine in the cytosol. 1-hydroxyphenazine synthase (EC 2.8.3.10), encoded by scaffold00001_292967_291420 or scaffold00029_21466_19922.
Subsystem: 4-toluenecarboxylate degradation

- H+ + NADH + O2 + phenazine-1-carboxylic acid <-> H2O + CO2 + NAD + 1-hydroxyphenazine in the cytosol. 1-hydroxyphenazine synthase (EC 2.8.3.10), encoded by scaffold00001_292967_291420 or scaffold00029_21466_19922.
Subsystem: L-carnitine degradation I

- 2-Oxoglutarate + (2S,4R)-2-amino-4-hydroxypentanedioate <-> L-Glutamate + (2R)-2-hydroxy-4-oxopentanedioate in the cytosol. L-erythro-4-Hydroxyglutamate:2-oxoglutarate aminotransferase (EC 2.6.1.1), encoded by scaffold00004_28732_29877.
- (2R)-2-hydroxy-4-oxopentanedioate <-> Glyoxalate + Pyruvate in the cytosol. D-4-Hydroxy-2-oxoglutarate glyoxylate-lyase (EC 4.1.1.112, 4.1.1.3, 7.2.4.2), encoded by scaffold00013_69639_71045.
Subsystem: trans-4-hydroxy-L-proline degradation I

- (2R)-2-hydroxy-4-oxopentanedioate <-> Glyoxalate + Pyruvate in the cytosol. D-4-Hydroxy-2-oxoglutarate glyoxylate-lyase (EC 4.1.1.112, 4.1.1.3, 7.2.4.2), encoded by scaffold00013_69639_71045.
Subsystem: D-glucosaminate degradation

- (2R)-2-hydroxy-4-oxopentanedioate <-> Glyoxalate + Pyruvate in the cytosol. D-4-Hydroxy-2-oxoglutarate glyoxylate-lyase (EC 4.1.1.112, 4.1.1.3, 7.2.4.2), encoded by scaffold00013_69639_71045.
Subsystem: 3,6-anhydro-alpha-L-galactopyranose degradation

- H+ + L-methylmalonyl-CoA -> CO2 + Propionyl-CoA in the cytosol. methylmalonyl-CoA carboxy-lyase (EC 4.1.1.41, 4.1.1.9, 4.1.1.M5), encoded by scaffold00013_68503_69567 or scaffold00013_65523_66872.
Subsystem: conversion of succinate to propanoate

- H+ + L-methylmalonyl-CoA -> CO2 + Propionyl-CoA in the cytosol. methylmalonyl-CoA carboxy-lyase (EC 4.1.1.41, 4.1.1.9, 4.1.1.M5), encoded by scaffold00013_68503_69567 or scaffold00013_65523_66872.
Subsystem: tetracenomycin C biosynthesis

- L-Cysteine + a [ThiI sulfur-carrier protein]-L-cysteine -> L-Alanine + a ThiI persulfide in the cytosol. RXN-9787 (EC 2.8.1.7), encoded by scaffold00001_56655_55477.
- 2 Reducedferredoxin + a ThiI persulfide + Adenylated-ThiS-Proteins -> AMP + 2 Oxidizedferredoxin + a [ThiI sulfur-carrier protein]-L-cysteine + C-terminal Gly-NH-CH(2)-C(O)SH residue in the cytosol. RXN-9788 (EC 2.8.1.7), encoded by scaffold00001_56655_55477.
Subsystem: [2Fe-2S] iron-sulfur cluster biosynthesis

- L-Cysteine + a [ThiI sulfur-carrier protein]-L-cysteine -> L-Alanine + a ThiI persulfide in the cytosol. RXN-9787 (EC 2.8.1.7), encoded by scaffold00001_56655_55477.
- 2 Reducedferredoxin + a ThiI persulfide + Adenylated-ThiS-Proteins -> AMP + 2 Oxidizedferredoxin + a [ThiI sulfur-carrier protein]-L-cysteine + C-terminal Gly-NH-CH(2)-C(O)SH residue in the cytosol. RXN-9788 (EC 2.8.1.7), encoded by scaffold00001_56655_55477.
Subsystem: bis(guanylyl molybdopterin) cofactor sulfurylation

- L-Cysteine + a [ThiI sulfur-carrier protein]-L-cysteine -> L-Alanine + a ThiI persulfide in the cytosol. RXN-9787 (EC 2.8.1.7), encoded by scaffold00001_56655_55477.
- 2 Reducedferredoxin + a ThiI persulfide + Adenylated-ThiS-Proteins -> AMP + 2 Oxidizedferredoxin + a [ThiI sulfur-carrier protein]-L-cysteine + C-terminal Gly-NH-CH(2)-C(O)SH residue in the cytosol. RXN-9788 (EC 2.8.1.7), encoded by scaffold00001_56655_55477.
Subsystem: cytidylyl molybdenum cofactor sulfurylation

- H2O + 1-(6-sulfo-alpha-D-quinovosyl)glycerol -> Glycerol + 6-deoxy-6-sulfo-D-glucopyranose in the cytosol. sulfoquinovosidase (EC 3.2.1.199), encoded by scaffold00017_14565_12583.
Subsystem: sulfoquinovose degradation I

- H2O + 1-4-alpha-D-galacturonosyl -> D-Galacturonate + Digalacturonate in the cytosol. Exo-poly-alpha-galacturonosidase (EC 3.2.1.82), encoded by scaffold00001_247509_246241.
Subsystem: pectin degradation I